GCA_900475675.1 (dienerlab/2026_strain_course): CDP-diacylglycerol biosynthesis III
Organism: an organism or community that the file does not name
34 reactions and 3 genes.

1. sn-Glycerol-3-phosphate:NAD+ 2-oxidoreductase (rxn00611_c0), EC 1.1.1.94
   H+ + NADH + Glycerone-phosphate → NAD + Glycerol-3-phosphate  (cytosol)
   Genes: LS483403_1_1616
   KEGG R00842; MetaNetX MNXR99876

2. sn-Glycerol-3-phosphate:NADP+ 2-oxidoreductase (rxn00612_c0), EC 1.1.1.94
   H+ + NADPH + Glycerone-phosphate → NADP + Glycerol-3-phosphate  (cytosol)
   Genes: LS483403_1_1616
   KEGG R00844; MetaNetX MNXR99877

3. Acyl-CoA:2-acyl-sn-glycerol-3-phosphate O-acyltransferase (rxn06141_c0), EC 2.3.1.51
   Acyl-CoA + 2-Acyl-sn-glycerol 3-phosphate → H+ + CoA + 1,2-diacyl-sn-glycerol 3-phosphate  (cytosol)
   Genes: LS483403_1_505
   KEGG R02242; MetaNetX MNXR107401

4. CTP:phosphatidate cytidyltransferase (rxn06043_c0), EC 2.7.7.41
   CTP + 1,2-diacyl-sn-glycerol 3-phosphate ⇌ PPi + H+ + CDP-diacylglycerol  (cytosol)
   Genes: LS483403_1_194
   KEGG R01799; MetaNetX MNXR107177

5. 1-tetradecanoyl-sn-glycerol 3-phosphate O-acyltransferase (n-C12:0) (rxn08083_c0), EC 2.3.1.51
   H+ + Dodecanoyl-ACP + 1-dodecanoyl-sn-glycerol 3-phosphate → ACP + 1,2-didodecanoyl-sn-glycerol 3-phosphate  (cytosol)
   Genes: LS483403_1_505

6. 1-tetradecanoyl-sn-glycerol 3-phosphate O-acyltransferase (n-C14:0) (rxn08084_c0), EC 2.3.1.51
   H+ + Myristoyl-ACP + 1-tetradecanoyl-sn-glycerol 3-phosphate ⇌ ACP + 1,2-ditetradecanoyl-sn-glycerol 3-phosphate  (cytosol)
   Genes: LS483403_1_505
   MetaNetX MNXR120588

7. CDP-diacylglycerol synthetase (n-C14:0) (rxn08307_c0), EC 2.7.7.41
   CTP + 1,2-ditetradecanoyl-sn-glycerol 3-phosphate → PPi + H+ + CDP-1,2-ditetradecanoylglycerol  (cytosol)
   Genes: LS483403_1_194

8. CDP-diacylglycerol synthetase (n-C12:0) (rxn08306_c0), EC 2.7.7.41
   CTP + 1,2-didodecanoyl-sn-glycerol 3-phosphate → PPi + H+ + CDP-1,2-didodecanoylglycerol  (cytosol)
   Genes: LS483403_1_194

9. 1-tetradec-7-enoyl-sn-glycerol 3-phosphate O-acyltransferase (n-C14:1) (rxn08085_c0), EC 2.3.1.51
   Tetradecenoyl-ACP + 1-tetradec-7-enoyl-sn-glycerol 3-phosphate → ACP + 1,2-ditetradec-7-enoyl-sn-glycerol 3-phosphate  (cytosol)
   Genes: LS483403_1_505

10. CDP-diacylglycerol synthetase (n-C14:1) (rxn08308_c0), EC 2.7.7.41
   CTP + 1,2-ditetradec-7-enoyl-sn-glycerol 3-phosphate → PPi + H+ + CDP-1,2-ditetradec-7-enoylglycerol  (cytosol)
   Genes: LS483403_1_194

11. 1-hexadecanoyl-sn-glycerol 3-phosphate O-acyltransferase (n-C16:0) (rxn08086_c0), EC 2.3.1.51
   Palmitoyl-ACP + 1-hexadecanoyl-sn-glycerol 3-phosphate → ACP + 1,2-dihexadecanoyl-sn-glycerol 3-phosphate  (cytosol)
   Genes: LS483403_1_505

12. CDP-diacylglycerol synthetase (n-C16:0) (rxn08309_c0), EC 2.7.7.41
   CTP + 1,2-dihexadecanoyl-sn-glycerol 3-phosphate → PPi + H+ + CDP-1,2-dihexadecanoylglycerol  (cytosol)
   Genes: LS483403_1_194

13. 1-hexadec-7-enoyl-sn-glycerol 3-phosphate O-acyltransferase (n-C16:1) (rxn08087_c0), EC 2.3.1.51
   Hexadecenoyl-ACP + 1-hexadec-9-enoyl-sn-glycerol 3-phosphate → ACP + 1,2-dihexadec-9-enoyl-sn-glycerol 3-phosphate  (cytosol)
   Genes: LS483403_1_505

14. CDP-diacylglycerol synthetase (n-C16:1) (rxn08310_c0), EC 2.7.7.41
   CTP + 1,2-dihexadec-9-enoyl-sn-glycerol 3-phosphate → PPi + H+ + CDP-1,2-dihexadec-9-enoylglycerol  (cytosol)
   Genes: LS483403_1_194

15. 1-octadecanoyl-sn-glycerol 3-phosphate O-acyltransferase (n-C18:0) (rxn08088_c0), EC 2.3.1.51
   H+ + Octadecanoyl-ACP + 1-octadecanoyl-sn-glycerol 3-phosphate → ACP + 1,2-dioctadecanoyl-sn-glycerol 3-phosphate  (cytosol)
   Genes: LS483403_1_505

16. CDP-diacylglycerol synthetase (n-C18:0) (rxn08311_c0), EC 2.7.7.41
   CTP + 1,2-dioctadecanoyl-sn-glycerol 3-phosphate → PPi + H+ + CDP-1,2-dioctadecanoylglycerol  (cytosol)
   Genes: LS483403_1_194

17. 1-octadec-7-enoyl-sn-glycerol 3-phosphate O-acyltransferase (n-C18:1) (rxn08089_c0), EC 2.3.1.51
   Octadecenoyl-ACP + 1-octadec-11-enoyl-sn-glycerol 3-phosphate → ACP + 1,2-dioctadec-11-enoyl-sn-glycerol 3-phosphate  (cytosol)
   Genes: LS483403_1_505

18. CDP-diacylglycerol synthetase (n-C18:1) (rxn08312_c0), EC 2.7.7.41
   CTP + 1,2-dioctadec-11-enoyl-sn-glycerol 3-phosphate → PPi + H+ + CDP-1,2-dioctadec-11-enoylglycerol  (cytosol)
   Genes: LS483403_1_194

19. palmitoyl-1-acylglycerol-3-phosphate O-acyltransferase (rxn10211_c0), EC 2.3.1.51
   Palmitoyl-CoA + 1-hexadecanoyl-sn-glycerol 3-phosphate → CoA + 1,2-dihexadecanoyl-sn-glycerol 3-phosphate  (cytosol)
   Genes: LS483403_1_505

20. myristoyl-1-acylglycerol-3-phosphate O-acyltransferase (rxn10212_c0), EC 2.3.1.51
   H+ + Myristoyl-CoA + 1-tetradecanoyl-sn-glycerol 3-phosphate → CoA + 1,2-ditetradecanoyl-sn-glycerol 3-phosphate  (cytosol)
   Genes: LS483403_1_505
   MetaNetX MNXR120587

21. stearoyl-1-acylglycerol-3-phosphate O-acyltransferase (rxn10213_c0), EC 2.3.1.51
   H+ + 1-octadecanoyl-sn-glycerol 3-phosphate + strcoa → CoA + 1,2-dioctadecanoyl-sn-glycerol 3-phosphate  (cytosol)
   Genes: LS483403_1_505

22. isoheptadecanoyl-1-acylglycerol-3-phosphate O-acyltransferase (rxn10214_c0), EC 2.3.1.51
   fa11coa + 1-isoheptadecanoyl-sn-glycerol 3-phosphate → H+ + CoA + 1,2-diisoheptadecanoyl-sn-glycerol 3-phosphate  (cytosol)
   Genes: LS483403_1_505

23. isoheptadecanoyl-phosphatidate cytidylyltransferase (rxn10220_c0), EC 2.7.7.41
   CTP + 1,2-diisoheptadecanoyl-sn-glycerol 3-phosphate ⇌ PPi + H+ + CDP-1,2-diisoheptadecanoylglycerol  (cytosol)
   Genes: LS483403_1_194

24. anteisoheptadecanoyl-1-acylglycerol-3-phosphate O-acyltransferase (rxn10215_c0), EC 2.3.1.51
   fa12coa + 1-anteisoheptadecanoyl-sn-glycerol 3-phosphate → H+ + CoA + 1,2-dianteisoheptadecanoyl-sn-glycerol 3-phosphate  (cytosol)
   Genes: LS483403_1_505

25. anteisoheptadecanoyl-phosphatidate cytidylyltransferase (rxn10221_c0), EC 2.7.7.41
   CTP + 1,2-dianteisoheptadecanoyl-sn-glycerol 3-phosphate ⇌ PPi + H+ + CDP-1,2-dianteisoheptadecanoylglycerol  (cytosol)
   Genes: LS483403_1_194

26. isotetradecanoyl-1-acylglycerol-3-phosphate O-acyltransferase (rxn10216_c0), EC 2.3.1.51
   fa1coa + 1-isotetradecanoyl-sn-glycerol 3-phosphate → H+ + CoA + 1,2-diisotetradecanoyl-sn-glycerol 3-phosphate  (cytosol)
   Genes: LS483403_1_505

27. isotetradecanoyl-phosphatidate cytidylyltransferase (rxn10222_c0), EC 2.7.7.41
   CTP + 1,2-diisotetradecanoyl-sn-glycerol 3-phosphate ⇌ PPi + H+ + CDP-1,2-diisotetradecanoylglycerol  (cytosol)
   Genes: LS483403_1_194

28. isopentadecanoyl-1-acylglycerol-3-phosphate O-acyltransferase (rxn10217_c0), EC 2.3.1.51
   fa3coa + 1-isopentadecanoyl-sn-glycerol 3-phosphate → H+ + CoA + 1,2-diisopentadecanoyl-sn-glycerol 3-phosphate  (cytosol)
   Genes: LS483403_1_505

29. isopentadecanoyl-phosphatidate cytidylyltransferase (rxn10223_c0), EC 2.7.7.41
   CTP + 1,2-diisopentadecanoyl-sn-glycerol 3-phosphate ⇌ PPi + H+ + CDP-1,2-diisopentadecanoylglycerol  (cytosol)
   Genes: LS483403_1_194

30. anteisopentadecanoyl-1-acylglycerol-3-phosphate O-acyltransferase (rxn10218_c0), EC 2.3.1.51
   fa4coa + 1-anteisopentadecanoyl-sn-glycerol 3-phosphate → H+ + CoA + 1,2-dianteisopentadecanoyl-sn-glycerol 3-phosphate  (cytosol)
   Genes: LS483403_1_505

31. anteisopentadecanoyl-phosphatidate cytidylyltransferase (rxn10224_c0), EC 2.7.7.41
   CTP + 1,2-dianteisopentadecanoyl-sn-glycerol 3-phosphate ⇌ PPi + H+ + CDP-1,2-dianteisopentadecanoylglycerol  (cytosol)
   Genes: LS483403_1_194

32. isohexadecanoyl-1-acylglycerol-3-phosphate O-acyltransferase (rxn10219_c0), EC 2.3.1.51
   fa6coa + 1-isohexadecanoyl-sn-glycerol 3-phosphate → H+ + CoA + 1,2-diisohexadecanoyl-sn-glycerol 3-phosphate  (cytosol)
   Genes: LS483403_1_505

33. isohexadecanoyl-phosphatidate cytidylyltransferase (rxn10225_c0), EC 2.7.7.41
   CTP + 1,2-diisohexadecanoyl-sn-glycerol 3-phosphate ⇌ PPi + H+ + CDP-1,2-diisohexadecanoylglycerol  (cytosol)
   Genes: LS483403_1_194

34. CDP-2-O-(3'-hydroxy)geranyl-3-O-geranyl-sn-glycerol synthase (rxn10457_c0), EC 2.7.7.41
   CTP + 2-O-(3’-hydroxy)geranyl-3-O-geranyl-sn-glycerol → PPi + CDP-2-O-(3’-hydroxy)geranyl-3-O-geranyl-sn-glycerol  (cytosol)
   Genes: LS483403_1_194

Genes: LS483403_1_1616, LS483403_1_194, LS483403_1_505